AGORA2 Escherichia coli 541 1: Lipopolysaccharide biosynthesis
Organism: Escherichia coli 541 1
31 reactions and 29 genes.

- phosphate + Sucrose ⇌ D-Fructose + D-Glucose 1-phosphate in the cytosol. Glucosyltransferase IV, reversible (EC 2.4.1.-), encoded by WP_000810500.1.
- D-Arabinose 5-phosphate + H2O + Phosphoenolpyruvate ⇌ 3-Deoxy-D-manno-octulosonate 8-phosphate + phosphate in the cytosol. 3-deoxy-D-manno-octulosonic-acid 8-phosphate synthease, reversible (EC 2.5.1.55), encoded by EC5411_RS15355.
- H2O + 3-Deoxy-D-manno-octulosonate 8-phosphate → 3-Deoxy-D-manno-2-octulosonate + phosphate in the cytosol. 3-deoxy-manno-octulosonate-8-phosphatase (EC 3.1.3.45), encoded by EC5411_RS18630.
- CTP + 3-Deoxy-D-manno-2-octulosonate → CMP-3-deoxy-D-manno-octulosonate + Diphosphate in the cytosol. 3-deoxy-manno-octulosonate cytidylyltransferase (EC 2.7.7.38), encoded by (EC5411_RS13990 or WP_000011601.1) or (EC5411_RS16145 or EC5411_RS10405 or WP_000922446.1).
- CMP-3-deoxy-D-manno-octulosonate + KDO-lipid IV(A) ⇌ CMP + H+ + KDO(2)-lipid IV(A) in the cytosol. 3-deoxy-D-manno-octulosonic acid transferase (EC 2.4.99.13), no gene assigned.
- Dodecanoyl-ACP (n-C12:0ACP) + KDO(2)-lipid IV(A) → acyl carrier protein + KDO(2)-lipid IV(A) with laurate in the cytosol. Endotoxin Synthesis (lauroyl transferase) (EC 2.3.1.-), encoded by EC5411_RS02520 or EC5411_RS14650 or EC5411_RS04975.
- KDO(2)-lipid IV(A) with laurate + Myristoyl-ACP (n-C14:0ACP) → acyl carrier protein + KDO(2)-lipid (A) in the cytosol. Endotoxin Synthesis (myristoyl transferase) (EC 2.3.1.-), no gene assigned.
- ADP-L-glycero-D-manno-heptose + KDO(2)-lipid (A) → ADP + H+ + heptosyl-kdo2-lipidA in the cytosol. heptosyltransferase I (LPS core synthesis) (EC 2.4.1.-), encoded by EC5411_RS11630.
- ADP-L-glycero-D-manno-heptose + heptosyl-kdo2-lipidA → ADP + H+ + heptosyl-heptosyl-kdo2-lipidA in the cytosol. heptosyltransferase II (LPS core synthesis) (EC 2.4.1.-), encoded by EC5411_RS11635.
- ATP + heptosyl-heptosyl-kdo2-lipidA → ADP + H+ + phospho-heptosyl-heptosyl-kdo2-lipidA in the cytosol. LPS heptose kinase I (LPS core synthesis) (EC 2.7.1.166), encoded by EC5411_RS11600.
- ADP-L-glycero-D-manno-heptose + phospho-heptosyl-heptosyl-kdo2-lipidA → ADP + H+ + heptosyl-phospho-heptosyl-heptosyl-kdo2-lipidA in the cytosol. heptosyltransferase III (LPS core synthesis) (EC 2.4.1.-), encoded by EC5411_RS11590.
- ATP + heptosyl-phospho-heptosyl-heptosyl-kdo2-lipidA → ADP + H+ + phospho-heptosyl-phospho-heptosyl-heptosyl-kdo2-lipidA in the cytosol. LPS heptose kinase II (LPS core synthesis) (EC 2.7.1.167), encoded by EC5411_RS11610.
- CMP-3-deoxy-D-manno-octulosonate + phospho-heptosyl-phospho-heptosyl-heptosyl-kdo2-lipidA → CMP + H+ + kdo-phospho-heptosyl-phospho-heptosyl-heptosyl-kdo2-lipidA in the cytosol. 3-deoxy-D-manno-octulosonic acid transferase III (LPS core biosynthesis) (EC 2.4.99.12), no gene assigned.
- dTDP-L-rhamnose + kdo-phospho-heptosyl-phospho-heptosyl-heptosyl-kdo2-lipidA → dTDP + H+ + inner core oligosaccharide lipid A (E coli) in the cytosol. rhamnosyltransferase I (LPS core biosynthesis) (EC 2.4.1.-), no gene assigned.
- inner core oligosaccharide lipid A (E coli) + UDPglucose → glucosyl-inner core oligosaccharide lipid A + H+ + UDP in the cytosol. glucosyltransferase I (LPS core synthesis) (EC 2.4.1.-), encoded by EC5411_RS11595.
- glucosyl-inner core oligosaccharide lipid A + UDPglucose → galactosyl-glucosyl-inner core oligosaccharide lipid A + H+ + UDP in the cytosol. galactosyltransferase I (LPS core synthesis) (EC 2.4.1.-), no gene assigned.
- galactosyl-glucosyl-inner core oligosaccharide lipid A + UDPglucose → glucosyl-galactosyl-glucosyl-inner core oligosaccharide lipid A + H+ + UDP in the cytosol. glucosyltransferase II (LPS core synthesis) (EC 2.4.1.-), encoded by EC5411_RS11605.
- glucosyl-galactosyl-glucosyl-inner core oligosaccharide lipid A + UDPglucose → glucosyl-glucosyl-galactosyl-glucosyl-inner core oligosaccharide lipid A + H+ + UDP in the cytosol. glucosyltransferase III (LPS core synthesis) (EC 2.4.1.-), no gene assigned.
- ADP-L-glycero-D-manno-heptose + glucosyl-glucosyl-galactosyl-glucosyl-inner core oligosaccharide lipid A → ADP + core oligosaccharide lipid A + H+ in the cytosol. heptosyltransferase IV (LPS core synthesis) (EC 2.4.1.56), encoded by EC5411_RS11620.
- CMP-3-deoxy-D-manno-octulosonate + 2,3,23-Tetrakis(beta-hydroxymyristoyl)-D-glucosaminyl-1,6-beta-D-glucosamine 1,4-bisphosphate → CMP + H+ + KDO-lipid IV(A) in the cytosol. 3-deoxy-D-manno-octulosonic acid transferase (EC 2.4.99.12), no gene assigned.
- Sedoheptulose 7-phosphate ⇌ D-Glycero-D-manno-heptose 7-phosphate in the cytosol. sedoheptulose 7-phosphate isomerase (reversible) (EC 5.3.1.-), no gene assigned.
- ATP + D-Glycero-D-manno-heptose 7-phosphate → ADP + D-Glycero-D-manno-heptose 1,7-bisphosphate + H+ in the cytosol. D-glycero-D-manno-heptose 7-phosphate kinase (EC 2.7.1.167, 2.7.7.70), no gene assigned.
- D-Glycero-D-manno-heptose 1,7-bisphosphate + H2O → D-Glycero-D-manno-heptose 1-phosphate + phosphate in the cytosol. D-glycero-D-manno-heptose 1,7-bisphosphate phosphatase (EC 3.1.3.82, 3.1.3.83), encoded by EC5411_RS10535.
- ATP + D-Glycero-D-manno-heptose 1-phosphate + H+ → ADP-D-glycero-D-manno-heptose + Diphosphate in the cytosol. D-glycero-D-manno-hepose 1-phosphate adenyltransferase (EC 2.7.1.167, 2.7.7.70), no gene assigned.
- ADP-D-glycero-D-manno-heptose → ADP-L-glycero-D-manno-heptose in the cytosol. ADP-D-glycero-D-manno-heptose epimerase (EC 5.1.3.20), encoded by EC5411_RS11640.
- dTDP-4-dehydro-6-deoxy-L-mannose(2-) + H+ + NADPH ⇌ dTDP-L-rhamnose + NADP+ in the cytosol. dTDP-4-dehydrorhamnose reductase, reversible (EC 1.1.1.133), no gene assigned.
- H2O + UDP-3-O-(3-hydroxytetradecanoyl)-N-acetylglucosamine → Acetate + UDP-3-O-(3-hydroxytetradecanoyl)-D-glucosamine in the cytosol. UDP-3-O-acetylglucosamine deacetylase (EC 3.5.1.108), encoded by EC5411_RS10025 or WP_000595482.1.
- (R)-3-Hydroxytetradecanoyl-[acyl-carrier protein] + UDP-3-O-(3-hydroxytetradecanoyl)-D-glucosamine → acyl carrier protein + H+ + UDP-2,3-bis(3-hydroxytetradecanoyl)glucosamine in the cytosol. UDP-3-O-(3-hydroxymyristoyl)glucosamine acyltransferase (EC 2.3.1.191), encoded by EC5411_RS10425.
- 2,3-Bis(3-hydroxytetradecanoyl)-beta-D-glucosaminyl 1-phosphate + UDP-2,3-bis(3-hydroxytetradecanoyl)glucosamine → H+ + Lipid A Disaccharide + UDP in the cytosol. Lipid A disaccaride synthase (EC 2.4.1.182), encoded by EC5411_RS10440 or WP_000139654.1.
- ATP + Lipid A Disaccharide → ADP + H+ + 2,3,23-Tetrakis(beta-hydroxymyristoyl)-D-glucosaminyl-1,6-beta-D-glucosamine 1,4-bisphosphate in the cytosol. Tetraacyldisaccharide 4kinase (EC 2.7.1.130), encoded by WP_000570540.1 or EC5411_RS13975.
- H2O + UDP-2,3-bis(3-hydroxytetradecanoyl)glucosamine → 2 H+ + 2,3-Bis(3-hydroxytetradecanoyl)-beta-D-glucosaminyl 1-phosphate + UMP in the cytosol. UDP-sugar hydrolase (EC 3.6.1.45), encoded by EC5411_RS12535.